One subsystem of 352_or_mb1_mdr_rdr_dp_mb2_lib_bz_fix (JorgeAEP/JorgeEspejel_MasterThesis), a genome-scale metabolic model of an organism or community that the file does not name: 14 reactions and 13 genes.
The model file names no subsystems; reactions are grouped by the subsystem or pathway that their identifiers have in BiGG, VMH, KEGG or MetaCyc, so a group may be only a fragment of its pathway.

reaction | equation | compartment | EC | gene rule | PMID
AADb | Acetate + ATP <-> Diphosphate + Acetyl-adenylate | cytosol | - | HDIOOA_04386 or HDIOOA_04837 | -
AADa | CoA + Acetyl-adenylate <-> Acetyl-CoA + AMP | cytosol | - | HDIOOA_04386 or HDIOOA_04837 | -
Phosphotransacetylase | Acetyl-CoA + Phosphate <-> Acetyl phosphate + CoA | cytosol | 2.3.1.8 | HDIOOA_03115 | -
2-alpha-Hydroxyethylthiamine diphosphate lipoamide | Lipoamide + Hydroxy ethyl Thiamin diphosphate <-> Thiamine diphosphate + S-Acetyldihydrolipoamide | cytosol | - | HDIOOA_00170 | -
Acetyl-CoA synthetase | Acetate + ATP + CoA -> Acetyl-CoA + AMP + Diphosphate | cytosol | 6.2.1.1 | HDIOOA_02978 or HDIOOA_04386 or HDIOOA_04837 | -
Alcohol dehydrogenase (L-lactaldehyde) | L-Lactaldehyde + NAD+ <-> H+ + Methylglyoxal + NADH | cytosol | 1.1.1.21, 1.1.1.6, 1.1.1.78 | HDIOOA_01046 | -
Aldose reductase (acetol) | Acetol cytosol + H+ + NADPH -> (S)-Propane-1,2-diol + NADP+ | cytosol | - | HDIOOA_03756 | -
D-Lactaldehyde NAD+ oxidoreductase (glutathione-formylating) | Reduced glutathione + D-Lactaldehyde + NAD+ <-> H+ + (R)-S-Lactoylglutathione + NADH | cytosol | - | HDIOOA_01046 | -
D-lactate dehydrogenase | D-Lactate + NAD+ <-> H+ + NADH + Pyruvate | cytosol | 1.1.1.28 | HDIOOA_03006 | -
L LACD | L-Lactate + 2 Ferricytochrome c C42H52FeN8O6S2 -> Pyruvate + 2 Ferrocytochrome c C42H53FeN8O6S2 + 2 H+ | cytosol | - | HDIOOA_01661 | -
Sodium transport out via ABC system | ATP [cytosol] + H2O [cytosol] + Sodium [cytosol] -> ADP [cytosol] + H+ [cytosol] + Sodium [extracellular space] + Phosphate [cytosol] | several | 3.6.3.15, 3.6.3.7 | HDIOOA_01400 | -
Oxaloacetate decarboxylase | H+ + Oxaloacetate -> CO2 + Pyruvate | cytosol | 1.1.1.38, 1.1.1.40, 4.1.1.3 | HDIOOA_01485 | -
Alcohol dehydrogenase  reverse rxn  acetaldehyde   ethanol | Acetaldehyde + H+ + NADH <-> Ethanol + NAD+ | cytosol | 1.1.1.1, 1.1.1.71 | HDIOOA_00523 or HDIOOA_01046 | -
Alcohol dehydrogenase (ethanol) | Ethanol + NAD+ <-> Acetaldehyde + H+ + NADH | cytosol | 1.1.1.1, 1.1.1.71 | HDIOOA_00523 or HDIOOA_01046 or HDIOOA_03229 | -

Subsystem: Pyruvate metabolism